One subsystem of bin25.mdl (vicru93/Community-scale-metabolic-modelling-in-AD), a genome-scale metabolic model of an organism or community that the file does not name: 4 reactions and 8 genes.
The model file names no subsystems; reactions are grouped by the subsystem or pathway that their identifiers have in BiGG, VMH, KEGG or MetaCyc, so a group may be only a fragment of its pathway.

1. ATP:D-fructose-6-phosphate 1-phosphotransferase, EC 2.7.1.11
   ATP + D-fructose-6-phosphate -> ADP + H+ + D-fructose-1,6-bisphosphate  (cytosol)
   Genes: bin25_IDBA_re-assembly_contigs.fa_assembly.RAST.CDS.2024_mRNA and bin25_IDBA_re-assembly_contigs.fa_assembly.RAST.CDS.2024

2. D-fructose-1,6-bisphosphate D-glyceraldehyde-3-phosphate-lyase (glycerone-phosphate-forming), EC 4.1.2.13
   D-fructose-1,6-bisphosphate <-> Glycerone-phosphate + Glyceraldehyde3-phosphate  (cytosol)
   Genes: (bin25_IDBA_re-assembly_contigs.fa_assembly.RAST.CDS.1762 and bin25_IDBA_re-assembly_contigs.fa_assembly.RAST.CDS.1762_mRNA) or (bin25_IDBA_re-assembly_contigs.fa_assembly.RAST.CDS.71 and bin25_IDBA_re-assembly_contigs.fa_assembly.RAST.CDS.71_mRNA)

3. S-Formylglutathione hydrolase, EC 3.1.2.12
   H2O + S-Formylglutathione <-> GSH + Formate + H+  (cytosol)
   Genes: bin25_IDBA_re-assembly_contigs.fa_assembly.RAST.CDS.1640_mRNA and bin25_IDBA_re-assembly_contigs.fa_assembly.RAST.CDS.1640

4. S-(hydroxymethyl)glutathione synthase, EC 4.4.1.22
   GSH + Formaldehyde <-> S-(Hydroxymethyl)glutathione  (cytosol)

Subsystem: Methane metabolism